Glutathione metabolism in Vibrio parahaemolyticus AN 5034
Subsystem of AGORA2 Vibrio parahaemolyticus AN 5034, a genome-scale metabolic model of Vibrio parahaemolyticus AN 5034, version 2.01. It holds 13 reactions and 28 genes.

1. Alanyl Aminopeptidase (Cys-Gly), EC 3.4.11.1, 3.4.11.2, 3.4.11.23, 3.4.13.-, 3.4.13.18
   L-cysteinylglycine + H2O => L-cysteine + Glycine  (cytosol)
   Genes: VIPARAN5034_RS03155 or VIPARAN5034_RS16080 or (VIPARAN5034_RS12680 or VIPARAN5034_RS11020) or VIPARAN5034_RS01030 or VIPARAN5034_RS02545 or (WP_005460223.1 or VIPARAN5034_RS00690) or VIPARAN5034_RS02545

2. Gamma-Glutamylcysteine Synthetase, EC 6.3.2.2
   ATP + L-cysteine + L-glutamate => ADP + gamma-L-Glutamyl-L-cysteine + H+ + phosphate  (cytosol)
   Genes: VIPARAN5034_RS14250 or WP_005462538.1

3. Glutathione Synthetase, EC 6.3.2.3
   ATP + gamma-L-Glutamyl-L-cysteine + Glycine => ADP + Reduced glutathione + H+ + phosphate  (cytosol)
   Genes: WP_005482451.1 or VIPARAN5034_RS13860

4. glutathione:NADP+ oxidoreductase (CoA-acylating)
   CoA + Reduced glutathione + NADP+ <=> CoA-glutathione + NADPH  (cytosol)
   Genes: VIPARAN5034_RS15220 or VIPARAN5034_RS14870

5. Glutathione: 15-HPETE oxidoreductase
   15(S)-HPETE(1-) + 2 Reduced glutathione <=> Oxidized glutathione + H2O + (15S)-15-Hydroxy-5,8,11-cis-13-trans-eicosatetraenoate  (cytosol)
   Genes: WP_005477262.1 or VIPARAN5034_RS19105 or WP_005460424.1

6. glutathione disulfide reductase, EC 1.8.1.7
   2 Reduced glutathione + NADP+ <=> Oxidized glutathione + H+ + NADPH  (cytosol)
   Genes: VIPARAN5034_RS07810

7. Glutathione Peroxidase, EC 1.11.1.9
   2 Reduced glutathione + Hydrogen peroxide => Oxidized glutathione + 2 H2O  (cytosol)
   Genes: (WP_005477262.1 or WP_005460424.1 or VIPARAN5034_RS19105) or (VIPARAN5034_RS19105 or WP_005460424.1 or WP_005477262.1)

8. (5-L-Glutamyl)-L-Amino-Acid 5-Glutamyltransferase (Cyclizing), EC 2.3.2.4
   gamma-L-Glutamyl-L-cysteine => 5-oxoprolinate + L-cysteine  (cytosol)
   Genes: WP_005489695.1

9. 5-Oxoproline Amidohydrolase (ATP-Hydrolysing) (Ir), EC 3.5.2.9
   5-oxoprolinate + ATP + 2 H2O => ADP + L-glutamate + H+ + phosphate  (cytosol)
   Genes: VIPARAN5034_RS22330 or WP_005393578.1

10. (5-Glutamyl)-peptide:amino-acid 5-glutamyltransferase, EC 2.3.2.2
   L-3-Cyanoalanine + L-glutamate + H+ <=> gamma-Glutamyl-beta-cyanoalanine + H2O  (cytosol)
   Genes: WP_005480939.1 or VIPARAN5034_RS05030

11. (5-Glutamyl)-peptide:amino-acid 5-glutamyltransferase, EC 2.3.2.2
   L-3-Cyanoalanine + L-glutamate + 2 H+ => gamma-Glutamyl-3-aminopropiononitrile + CO2 + H2O  (cytosol)
   Genes: WP_005480939.1 or VIPARAN5034_RS05030

12. Gamma-glutamyltransferase, EC 2.3.2.2
   L-cysteinylglycine + L-glutamate => Reduced glutathione + H2O  (cytosol)
   Genes: VIPARAN5034_RS05030 or WP_005480939.1

13. trypanothione:hydroperoxide oxidoreductase
   N1,N8-Bis(glutathionyl)spermidine + Hydroperoxide <=> H2O + ROH + Trypanothione disulfide  (cytosol)
   Genes: WP_005481097.1 or WP_005477208.1 or WP_005477269.1 or WP_029795349.1 or WP_005395542.1